PlantCoreMetabolism v1.3.0 (cropsinsilico/tissue-specific-FBA-models): glyoxylatecycle
Organism: an organism or community that the file does not name
12 reactions and 38 genes.

reaction | equation | compartment | EC | gene rule | PMID
ACONITATEDEHYDR-RXN:Aconitate hydratase | Citrate <=> H2O + CIS-ACONITATE | cytoplasm | 4.2.1.3 | Glyma.03G135100 or Glyma.14G105300 or Glyma.20G036700 or Glyma.01G053900 or Glyma.12G193800 or Glyma.11G080600 or Glyma.12G098900 or Glyma.01G216100 or Glyma.13G308700 or Glyma.06G305700 or Glyma.11G165500 or Glyma.01G162800 or Glyma.12G171900 or Glyma.19G065100 | -
ACONITATEHYDR-RXN:NIL | CIS-ACONITATE + H2O <=> THREO-DS-ISO-CITRATE | cytoplasm | 4.2.1.3 | Glyma.12G193800 or Glyma.13G308700 or Glyma.03G135100 or Glyma.20G036700 or Glyma.11G080600 or Glyma.14G105300 or Glyma.06G305700 or Glyma.01G216100 or Glyma.12G098900 or Glyma.01G053900 or Glyma.01G162800 or Glyma.19G065100 or Glyma.11G165500 or Glyma.12G171900 | -
ISOCIT-CLEAV-RXN:Isocitrate lyase | THREO-DS-ISO-CITRATE => Succinate + Glyoxalate | peroxisome | 4.1.3.1 | Glyma.12G100500 or Glyma.06G303200 or Glyma.05G074000 | -
MALSYN-RXN:NIL | Glyoxalate + H2O + ACETYL-COA => CO-A + H+ + L-Malate | peroxisome | 2.3.3.9 | Glyma.17G128000 or Glyma.17G128100 or Glyma.05G045900 | -
MALATE-DEH-RXN:Malate dehydrogenase | L-Malate + NAD <=> NADH + H+ + OXALACETIC_ACID | peroxisome | 1.1.1.37 | Glyma.11G043900 or Glyma.12G159300 or Glyma.13G104800 or Glyma.08G063800 or Glyma.05G026300 or Glyma.17G100600 or Glyma.01G197700 or Glyma.17G100600 or Glyma.07G185400 or Glyma.06G231500 or Glyma.10G006500 or Glyma.02G005500 or Glyma.05G026300 or Glyma.08G063800 or Glyma.12G159300 or Glyma.11G043900 or Glyma.05G026300 or Glyma.11G043900 or Glyma.13G104800 or Glyma.07G113600 or Glyma.07G185400 or Glyma.01G197700 or Glyma.17G100600 or Glyma.06G231500 or Glyma.10G006500 or Glyma.07G185400 or Glyma.02G005500 or Glyma.07G113600 or Glyma.08G063800 | -
CITSYN-RXN:Citrate (si)-synthase | H2O + OXALACETIC_ACID + ACETYL-COA => CO-A + Citrate + H+ | peroxisome | 2.3.3.1 | Glyma.08G157700 or Glyma.18G104400 or Glyma.15G268500 or Glyma.08G311200 or Glyma.14G026400 or Glyma.02G288500 | -
MALATE-DEH-RXN:Malate dehydrogenase | L-Malate + NAD <=> NADH + H+ + OXALACETIC_ACID | cytoplasm | 1.1.1.37 | Glyma.11G043900 or Glyma.12G159300 or Glyma.13G104800 or Glyma.08G063800 or Glyma.05G026300 or Glyma.17G100600 or Glyma.01G197700 or Glyma.17G100600 or Glyma.07G185400 or Glyma.06G231500 or Glyma.10G006500 or Glyma.02G005500 or Glyma.05G026300 or Glyma.08G063800 or Glyma.12G159300 or Glyma.11G043900 or Glyma.05G026300 or Glyma.11G043900 or Glyma.13G104800 or Glyma.07G113600 or Glyma.07G185400 or Glyma.01G197700 or Glyma.17G100600 or Glyma.06G231500 or Glyma.10G006500 or Glyma.07G185400 or Glyma.02G005500 or Glyma.07G113600 or Glyma.08G063800 | -
MALATE-DEH-RXN:Malate dehydrogenase | L-Malate + NAD <=> OXALACETIC_ACID + H+ + NADH | plastid | 1.1.1.37 | Glyma.11G043900 or Glyma.12G159300 or Glyma.13G104800 or Glyma.08G063800 or Glyma.05G026300 or Glyma.17G100600 or Glyma.01G197700 or Glyma.17G100600 or Glyma.07G185400 or Glyma.06G231500 or Glyma.10G006500 or Glyma.02G005500 or Glyma.05G026300 or Glyma.08G063800 or Glyma.12G159300 or Glyma.11G043900 or Glyma.05G026300 or Glyma.11G043900 or Glyma.13G104800 or Glyma.07G113600 or Glyma.07G185400 or Glyma.01G197700 or Glyma.17G100600 or Glyma.06G231500 or Glyma.10G006500 or Glyma.07G185400 or Glyma.02G005500 or Glyma.07G113600 or Glyma.08G063800 | -
MALATE-DEH-RXN:Malate dehydrogenase | L-Malate + NAD <=> H+ + NADH + OXALACETIC_ACID | mitochondrion | 1.1.1.37 | Glyma.11G043900 or Glyma.12G159300 or Glyma.13G104800 or Glyma.08G063800 or Glyma.05G026300 or Glyma.17G100600 or Glyma.01G197700 or Glyma.17G100600 or Glyma.07G185400 or Glyma.06G231500 or Glyma.10G006500 or Glyma.02G005500 or Glyma.05G026300 or Glyma.08G063800 or Glyma.12G159300 or Glyma.11G043900 or Glyma.05G026300 or Glyma.11G043900 or Glyma.13G104800 or Glyma.07G113600 or Glyma.07G185400 or Glyma.01G197700 or Glyma.17G100600 or Glyma.06G231500 or Glyma.10G006500 or Glyma.07G185400 or Glyma.02G005500 or Glyma.07G113600 or Glyma.08G063800 | -
CITSYN-RXN:Citrate (si)-synthase | H2O + OXALACETIC_ACID + ACETYL-COA => H+ + Citrate + CO-A | mitochondrion | 2.3.3.1 | Glyma.08G157700 or Glyma.18G104400 or Glyma.15G268500 or Glyma.08G311200 or Glyma.14G026400 or Glyma.02G288500 | -
ACONITATEDEHYDR-RXN:Aconitate hydratase | Citrate <=> CIS-ACONITATE + H2O | mitochondrion | 4.2.1.3 | Glyma.03G135100 or Glyma.14G105300 or Glyma.20G036700 or Glyma.01G053900 or Glyma.12G193800 or Glyma.11G080600 or Glyma.12G098900 or Glyma.01G216100 or Glyma.13G308700 or Glyma.06G305700 or Glyma.11G165500 or Glyma.01G162800 or Glyma.12G171900 or Glyma.19G065100 | -
ACONITATEHYDR-RXN:NIL | CIS-ACONITATE + H2O <=> THREO-DS-ISO-CITRATE | mitochondrion | 4.2.1.3 | Glyma.12G193800 or Glyma.13G308700 or Glyma.03G135100 or Glyma.20G036700 or Glyma.11G080600 or Glyma.14G105300 or Glyma.06G305700 or Glyma.01G216100 or Glyma.12G098900 or Glyma.01G053900 or Glyma.01G162800 or Glyma.19G065100 or Glyma.11G165500 or Glyma.12G171900 | -

Genes: Glyma.17G128000, Glyma.17G128100, Glyma.05G045900, Glyma.12G193800, Glyma.13G308700, Glyma.03G135100, Glyma.20G036700, Glyma.11G080600, Glyma.14G105300, Glyma.06G305700, Glyma.01G216100, Glyma.12G098900, Glyma.01G053900, Glyma.01G162800, Glyma.19G065100, Glyma.11G165500, Glyma.12G171900, Glyma.12G100500, Glyma.06G303200, Glyma.05G074000, Glyma.11G043900, Glyma.12G159300, Glyma.13G104800, Glyma.08G063800, Glyma.05G026300, Glyma.17G100600, Glyma.01G197700, Glyma.07G185400, Glyma.06G231500, Glyma.10G006500, Glyma.02G005500, Glyma.07G113600, Glyma.08G157700, Glyma.18G104400, Glyma.15G268500, Glyma.08G311200, Glyma.14G026400, Glyma.02G288500